Transport in Butyrivibrio proteoclasticus B316
Subsystem of EMBL GEMs Butyrivibrio proteoclasticus B316, a genome-scale metabolic model of Butyrivibrio proteoclasticus B316. It holds 62 reactions and 82 genes.
The model file names no subsystems; reactions are grouped by the subsystem or pathway that their identifiers have in BiGG, VMH, KEGG or MetaCyc, so a group may be only a fragment of its pathway.

1. 2 Phosphoglycolate transport inout via proton symport
   H+ [extracellular space] + 2-Phosphoglycolate [extracellular space] <=> 2-Phosphoglycolate [cytosol] + H+ [cytosol]

2. 3  AMP transport inout via proton symport
   3'-AMP [extracellular space] + H+ [extracellular space] <=> H+ [cytosol] + 3'-AMP [cytosol]

3. 4 aminobenzoate extracellular to cytosol
   4-Aminobenzoate [extracellular space] <=> 4-Aminobenzoate [cytosol]

4. L-arabinose transport via ABC system, EC 3.6.3.17
   ATP [cytosol] + H2O [cytosol] + L-Arabinose [extracellular space] => ADP [cytosol] + L-Arabinose [cytosol] + H+ [cytosol] + Phosphate [cytosol]

5. L-arabinose transport via proton symport
   L-Arabinose [extracellular space] + H+ [extracellular space] <=> L-Arabinose [cytosol] + H+ [cytosol]
   Genes: WP_013281079.1

6. Beta Alanine transport in via proton symport
   Beta-Alanine [extracellular space] + H+ [extracellular space] => Beta-Alanine [cytosol] + H+ [cytosol]

7. Cadmium transport out via ABC system, EC 3.6.3.46
   ATP [cytosol] + Cadmium [cytosol] + H2O [cytosol] => ADP [cytosol] + H+ [cytosol] + Phosphate [cytosol] + Cadmium [extracellular space]
   Genes: WP_013280920.1

8. Citrulline reversible transport via proton symport
   H+ [extracellular space] + L-Citrulline [extracellular space] <=> L-Citrulline [cytosol] + H+ [cytosol]

9. Citrate transport in via Ni complex
   Citrate [extracellular space] + H+ [extracellular space] + Nickel [extracellular space] => Citrate [cytosol] + H+ [cytosol] + Nickel [cytosol]

10. Cobalt transport via ABC system
   ATP [cytosol] + H2O [cytosol] + Co2+ [extracellular space] => ADP [cytosol] + Co2+ [cytosol] + H+ [cytosol] + Phosphate [cytosol]
   Genes: (WP_013281454.1 and WP_013281455.1) or (WP_013280029.1 and WP_013280030.1 and WP_013280031.1)

11. Copper export via ATPase, EC 3.6.3.4
   ATP [cytosol] + Cu2+ [cytosol] + H2O [cytosol] => ADP [cytosol] + H+ [cytosol] + Phosphate [cytosol] + Cu2+ [extracellular space]
   Genes: WP_013282394.1

12. D-alanine transport via proton symport
   D-Alanine [extracellular space] + H+ [extracellular space] <=> D-Alanine [cytosol] + H+ [cytosol]
   Genes: WP_013280486.1

13. Dodecanoate transport via proton symport
   Dodecanoate (n-C12:0) [periplasm] + H+ [periplasm] => Dodecanoate (n-C12:0) [cytosol] + H+ [cytosol]

14. Dextrin transport in via proton symport
   H+ [extracellular space] + Dextrin [extracellular space] => H+ [cytosol] + Dextrin [cytosol]

15. Dipeptide transport via ABC system  cgly
   ATP [cytosol] + H2O [cytosol] + Cys-Gly [extracellular space] => ADP [cytosol] + Cys-Gly [cytosol] + H+ [cytosol] + Phosphate [cytosol]
   Genes: WP_013280668.1 and WP_013280669.1 and WP_013280670.1 and WP_013280671.1

16. D-serine transport via proton symport
   H+ [extracellular space] + D-Serine [extracellular space] <=> H+ [cytosol] + D-Serine [cytosol]
   Genes: WP_013280486.1

17. Iron (II) transport via ABC system
   ATP [cytosol] + H2O [cytosol] + Fe2+ [extracellular space] => ADP [cytosol] + Fe2+ [cytosol] + H+ [cytosol] + Phosphate [cytosol]
   Genes: WP_013280831.1 or WP_013281676.1 or WP_013282021.1

18. Folate transport via proton simport
   H+ [extracellular space] + Folate [extracellular space] <=> H+ [cytosol] + Folate [cytosol]

19. Formate transport in via proton symport
   Formate [extracellular space] + H+ [extracellular space] => Formate [cytosol] + H+ [cytosol]
   Genes: WP_013281611.1

20. D-fructose transport via PEP:Pyr PTS
   Phosphoenolpyruvate [cytosol] + D-Fructose [extracellular space] => D-Fructose 1-phosphate [cytosol] + Pyruvate [cytosol]
   Genes: WP_042256942.1 or (WP_013279514.1 and WP_013281493.1 and WP_042256942.1)

21. D-galactose transport via ABC system, EC 3.6.3.17
   ATP [cytosol] + H2O [cytosol] + D-Galactose [extracellular space] => ADP [cytosol] + D-Galactose [cytosol] + H+ [cytosol] + Phosphate [cytosol]
   Genes: WP_013280279.1 or (WP_013280279.1 and WP_013280308.1 and WP_013280950.1)

22. Galactitol transport via PEP:Pyr PTS
   Phosphoenolpyruvate [cytosol] + Galactitol [extracellular space] => Galactitol 1-phosphate [cytosol] + Pyruvate [cytosol]

23. D-gluconate transport via proton symport, reversible
   D-Gluconate [extracellular space] + H+ [extracellular space] <=> D-Gluconate [cytosol] + H+ [cytosol]
   Genes: WP_042256287.1

24. L-glutamine transport via ABC system, EC 3.6.3.21
   ATP [cytosol] + H2O [cytosol] + L-Glutamine [extracellular space] => ADP [cytosol] + L-Glutamine [cytosol] + H+ [cytosol] + Phosphate [cytosol]
   Genes: (WP_013281213.1 and WP_013281214.1 and WP_013281215.1) or (WP_013281849.1 and WP_013281850.1 and WP_013281851.1 and WP_013281852.1)

25. L-glutamate transport via ABC system, EC 3.6.3.21
   ATP [cytosol] + H2O [cytosol] + L-Glutamate [extracellular space] => ADP [cytosol] + L-Glutamate [cytosol] + H+ [cytosol] + Phosphate [cytosol]
   Genes: WP_013282559.1 and WP_013282560.1

26. Glucan transport via ATP transporter
   ATP [cytosol] + H2O [cytosol] + Beta-1,3/1,4-glucan (Barley, n=6, Glc beta1->3,4 Glc) [extracellular space] => ADP [cytosol] + H+ [cytosol] + Phosphate [cytosol] + Beta-1,3/1,4-glucan (Barley, n=6, Glc beta1->3,4 Glc) [cytosol]

27. Glucan transport via ATP transporter
   ATP [cytosol] + H2O [cytosol] + Beta-1,3/1,4-glucan (Barley, n=4, Glc beta1->3,4 Glc) [extracellular space] => ADP [cytosol] + H+ [cytosol] + Phosphate [cytosol] + Beta-1,3/1,4-glucan (Barley, n=4, Glc beta1->3,4 Glc) [cytosol]

28. Sn-Glycerol 3-phosphate transport via ABC system, EC 3.6.3.20
   ATP [cytosol] + H2O [cytosol] + Glycerol 3-phosphate [extracellular space] => ADP [cytosol] + Glycerol 3-phosphate [cytosol] + H+ [cytosol] + Phosphate [cytosol]
   Genes: (WP_013281059.1 and WP_013281060.1 and WP_081441756.1) or (WP_013279623.1 and WP_013279624.1 and WP_013281061.1 and WP_013281110.1) or (WP_013281197.1 and WP_013281397.1 and WP_013282067.1 and WP_013282185.1)

29. Hexadecanoate transport via proton symport
   H+ [periplasm] + Hexadecanoate (n-C16:0) [periplasm] => H+ [cytosol] + Hexadecanoate (n-C16:0) [cytosol]

30. Indoleacetaldehyde transport  extracellular
   Indole 3 acetaldehyde [cytosol] <=> Indole 3 acetaldehyde [extracellular space]

31. Potassium transport via uniport (facilitated diffusion)
   Potassium [extracellular space] => Potassium [cytosol]
   Genes: WP_013280679.1

32. Lactose transport via ABC system (import)
   ATP [cytosol] + H2O [cytosol] + Lactose [extracellular space] => ADP [cytosol] + H+ [cytosol] + Lactose [cytosol] + Phosphate [cytosol]
   Genes: WP_013282097.1 and WP_013282098.1 and WP_013282391.1

33. Laminoribiose transport via ABC-transporter
   ATP [cytosol] + H2O [cytosol] + Laminaribiose [extracellular space] => ADP [cytosol] + H+ [cytosol] + Phosphate [cytosol] + Laminaribiose [cytosol]

34. Malate HNa lactate antiporter
   L-Lactate [cytosol] + Sodium [cytosol] + 2 H+ [extracellular space] + L-Malate [extracellular space] => 2 H+ [cytosol] + L-Malate [cytosol] + L-Lactate [extracellular space] + Sodium [extracellular space]
   Genes: WP_013282243.1

35. Maltose transport via ABC system, EC 3.6.3.19
   ATP [cytosol] + H2O [cytosol] + Maltose [extracellular space] => ADP [cytosol] + H+ [cytosol] + Maltose [cytosol] + Phosphate [cytosol]
   Genes: (WP_013280096.1 and WP_013281396.1 and WP_013282068.1) or (WP_013281197.1 and WP_013281397.1 and WP_013282067.1 and WP_013282185.1)

36. MALTHPabc
   ATP [cytosol] + H2O [cytosol] + Maltoheptaose [extracellular space] => ADP [cytosol] + H+ [cytosol] + Maltoheptaose [cytosol] + Phosphate [cytosol]

37. MAN1P transport inout via proton symport
   H+ [extracellular space] + D-Mannose 1-phosphate [extracellular space] <=> H+ [cytosol] + D-Mannose 1-phosphate [cytosol]

38. Mannotetraose transport via ABC transporter
   ATP [cytosol] + H2O [cytosol] + Mannotetraose [extracellular space] => ADP [cytosol] + H+ [cytosol] + Phosphate [cytosol] + Mannotetraose [cytosol]

39. L-methionine transport via ABC system
   ATP [cytosol] + H2O [cytosol] + L-Methionine [extracellular space] => ADP [cytosol] + H+ [cytosol] + L-Methionine [cytosol] + Phosphate [cytosol]
   Genes: WP_013281601.1 and WP_013281602.1 and WP_026663128.1

40. L methionine S oxide transport via ABC system
   ATP [cytosol] + H2O [cytosol] + L Methionine S oxide [extracellular space] => ADP [cytosol] + H+ [cytosol] + Phosphate [cytosol] + L Methionine S oxide [cytosol]
   Genes: WP_013281601.1 and WP_013281602.1 and WP_026663128.1

41. Magnesium transport in/out via permease (no H+)
   Magnesium [extracellular space] => Magnesium [cytosol]
   Genes: WP_013279546.1 or WP_013282376.1

42. O-antigen unit (O5) translocase
   H+ [periplasm] + Undecaprenyl diphosphate galactose-rhamnose-mannose-abequose-acetyl [cytosol] => H+ [cytosol] + Undecaprenyl diphosphate galactose-rhamnose-mannose-abequose-acetyl [periplasm]

43. O-antigen unit (O5) translocase
   Undecaprenyl diphosphate galactose-rhamnose-mannose-abequose-acetyl [periplasm] => Undecaprenyl diphosphate galactose-rhamnose-mannose-abequose-acetyl [extracellular space]

44. Octadecanoate transport via proton symport
   H+ [periplasm] + Octadecanoate (n-C18:0) [periplasm] => H+ [cytosol] + Octadecanoate (n-C18:0) [cytosol]

45. Octadecenoate transport via proton symport
   H+ [periplasm] + Octadecenoate (n-C18:1) [periplasm] => H+ [cytosol] + Octadecenoate (n-C18:1) [cytosol]

46. Phosphate transport in/out via three Na+ symporter
   3 Sodium [extracellular space] + Phosphate [extracellular space] => 3 Sodium [cytosol] + Phosphate [cytosol]
   Genes: WP_013279517.1

47. Raffinose transport in via proton symport
   H+ [extracellular space] + Raffinose [extracellular space] => H+ [cytosol] + Raffinose [cytosol]

48. D-ribose transport via ABC system, EC 3.6.3.17
   ATP [cytosol] + H2O [cytosol] + D-Ribose [extracellular space] => ADP [cytosol] + H+ [cytosol] + Phosphate [cytosol] + D-Ribose [cytosol]
   Genes: WP_013282576.1 and WP_013282577.1 and WP_013282578.1 and WP_013282579.1

49. Riboflavin transport in via proton symport
   H+ [extracellular space] + Riboflavin [extracellular space] => H+ [cytosol] + Riboflavin [cytosol]
   Genes: WP_013279968.1

50. L-rhamnose transport (ATP-dependent)
   ATP [cytosol] + H2O [cytosol] + L-Rhamnose [extracellular space] => ADP [cytosol] + H+ [cytosol] + Phosphate [cytosol] + L-Rhamnose [cytosol]

51. Ferredoxin:NAD oxidoreductase ( 2 protons traslocation)
   3 H+ [cytosol] + NAD+ [cytosol] + Ferredoxin (reduced form 4:2) [cytosol] => NADH [cytosol] + 2 H+ [extracellular space] + Ferredoxin (oxidized form 4:2) [cytosol]
   Genes: WP_013281415.1 and WP_013281416.1 and WP_013281417.1 and WP_013281418.1 and WP_013281419.1 and WP_042256921.1

52. Sulfate transport in via proton symport
   H+ [extracellular space] + Sulfate [extracellular space] => H+ [cytosol] + Sulfate [cytosol]
   Genes: WP_013281063.1

53. Spermidine transport via ABC system, EC 3.6.3.31
   ATP [cytosol] + H2O [cytosol] + Spermidine [extracellular space] => ADP [cytosol] + H+ [cytosol] + Phosphate [cytosol] + Spermidine [cytosol]
   Genes: WP_013280719.1 and WP_013280720.1 and WP_013280722.1 and WP_042257719.1

54. Sulfur diffusion
   Sulfur [extracellular space] <=> Sulfur [cytosol]
   Genes: none (spontaneous)

55. Succinate efflux via proton symport
   H+ [cytosol] + Succinate [cytosol] => H+ [extracellular space] + Succinate [extracellular space]

56. L threonine reversible transport via proton symport
   H+ [extracellular space] + L-Threonine [extracellular space] <=> H+ [cytosol] + L-Threonine [cytosol]

57. Trehalose  transport via ABC system
   ATP [cytosol] + H2O [cytosol] + Trehalose [extracellular space] => ADP [cytosol] + H+ [cytosol] + Phosphate [cytosol] + Trehalose [cytosol]

58. Tetradecanoate transport via proton symport
   H+ [periplasm] + Tetradecanoate (n-C14:0) [periplasm] => H+ [cytosol] + Tetradecanoate (n-C14:0) [cytosol]

59. Xylotriose ABC transport
   ATP [cytosol] + H2O [cytosol] + Xylotriose [extracellular space] => ADP [cytosol] + H+ [cytosol] + Phosphate [cytosol] + Xylotriose [cytosol]

60. D-xylose transport via ABC system
   ATP [cytosol] + H2O [cytosol] + D-Xylose [extracellular space] => ADP [cytosol] + H+ [cytosol] + Phosphate [cytosol] + D-Xylose [cytosol]
   Genes: (WP_013280566.1 and WP_013280568.1 and WP_013280569.1) or (WP_013282365.1 and WP_013282366.1 and WP_013282367.1 and WP_013282368.1 and WP_013282369.1)

61. Oligo-xylan ABC transport
   ATP [cytosol] + H2O [cytosol] + Xylan (4 backbone units, 1 glcur side chain) [extracellular space] => ADP [cytosol] + H+ [cytosol] + Phosphate [cytosol] + Xylan (4 backbone units, 1 glcur side chain) [cytosol]
   Genes: WP_013282365.1 and WP_013282366.1 and WP_013282367.1 and WP_013282368.1 and WP_013282369.1

62. Xylobiose ABC transport
   ATP [cytosol] + H2O [cytosol] + Xylobiose [extracellular space] => ADP [cytosol] + H+ [cytosol] + Phosphate [cytosol] + Xylobiose [cytosol]